Galactose metabolism in an organism or community that the file does not name
Subsystem of Development C. militaris GSMM  (PanyawarinSoommat/Development-Cordyceps-militaris), a genome-scale metabolic model of an organism or community that the file does not name. It holds 18 reactions and 29 genes.

reaction | equation | compartment | EC | gene rule | PMID
r0231: melibiose galactohydrolase | h2o + melibiose → d-galactose + alpha-d-glucose | cytosol | - | CCM_05073 or CCM_09074 | -
r0224: galactitol:NADP+ 1-oxidoreductase | d-galactose + nadph ⇌ galactitol + nadp(+) | cytosol | - | CCM_01682 or CCM_02071 or CCM_03850 or CCM_06364 or CCM_06560 or CCM_08044 or CCM_04764 or CCM_06321 | -
r0225: ATP:D-galactose 1-phosphotransferase | atp + d-galactose → adp + alpha-d-galactose 1-phosphate | cytosol | - | CCM_00637 | -
r0226: UTP:alpha-D-galactose-1-phosphate uridylyltransferase | alpha-d-galactose 1-phosphate + utp ⇌ diphosphate + udp-d-galactose | cytosol | - | CCM_09317 | -
r0227: UDP-glucose 4-epimerase | udp-d-galactose ⇌ udp-glucose | cytosol | - | CCM_07583 | -
r0228: UTP:alpha-D-glucose-1-phosphate uridylyltransferase | utp + alpha-d-glucose 1-phosphate ⇌ diphosphate + udp-glucose | cytosol | - | CCM_06235 | -
r0230: UDP-glucose:alpha-D-galactose-1-phosphate uridylyltransferase | alpha-d-galactose 1-phosphate + udp-glucose ⇌ alpha-d-glucose 1-phosphate + udp-d-galactose | cytosol | - | CCM_08634 or CCM_09317 | -
r0229: alpha-D-glucose 1-phosphate 1,6-phosphomutase | alpha-d-glucose 1-phosphate ⇌ alpha-d-glucose 6-phosphate | cytosol | - | CCM_02278 | -
r0233: D-galactose:oxygen 6-oxidoreductase | d-galactose + h2o + o2 → d-galactonate + h2o2 | cytosol | - | CCM_06213 | -
r0237: D-galactono-1,4-lactone hydroxyacylhydrolase | d-galactonate ⇌ h2o + d-galactono-1,4-lactone | cytosol | - | CCM_07166 | -
r0238: D-galactonate hydro-lyase | 2-dehydro-3-deoxy-d-galactonate + h2o ⇌ d-galactonate | cytosol | - | CCM_04918 | -
r0234: D-tagatose 1,6-bisphosphate D-glyceraldehyde-3-phosphate-lyase (glycerone-phosphate-forming) | d-glyceraldehyde 3-phosphate + glycerone phosphate ⇌ d-tagatofuranose 1,6-bisphosphate | cytosol | - | CCM_06361 or CCM_08255 | -
r0235: ATP:D-tagatose-6-phosphate 1-phosphotransferase | adp + d-tagatofuranose 1,6-bisphosphate ⇌ atp + tagatose 6-phosphate | cytosol | - | CCM_03725 | -
r0239: lactose galactohydrolase | h2o + lactose → d-galactose + alpha-d-glucose | extracellular | - | CCM_03330 or CCM_03817 or CCM_08698 or CCM_02883 or CCM_08207 | -
r0240: lactose galactohydrolase | h2o + lactose → d-galactose + alpha-d-glucose | cytosol | - | CCM_03817 or CCM_02883 or CCM_03330 or CCM_08207 or CCM_08698 | -
r0241: raffinose fructohydrolase | h2o + raffinose → d-fructose + melibiose | extracellular | - | CCM_00448 | -
r269: Alpha-galactosidase | h2o + melibiose → d-galactose + alpha-d-glucose | extracellular | - | CCM_08208 | -
R01101_c: melibiose galactohydrolase | h2o → d-galactose + d-glucose | cytosol | - | CCM_08208 or CCM_09074 | - Closed in the default model.